One subsystem of AGORA2 Lactobacillus iners LactinV 03V1 b, a genome-scale metabolic model of Lactobacillus iners LactinV 03V1 b, version 2.01: 15 reactions and 12 genes.
Reactions are grouped by the subsystem they have in other AGORA2 strains.

- 5-formyltetrahydrofolate(2-) + L-glutamate <-> H+ + N-Formyl-L-glutamate + 5,6,7,8-Tetrahydrofolate in the cytoplasm. 5-Formyltetrahydrofolate:L-glutamate N-formiminotransferase, encoded by fmt [WP_006731321.1] or HMPREF9212_RS01900.
- 7,8-Dihydrofolate + H+ + NADPH <-> NADP+ + 5,6,7,8-Tetrahydrofolate in the cytoplasm. Dihydrofolate Reductase (EC 1.5.1.3), encoded by HMPREF9212_RS06170.
- ATP + Formate + 5,6,7,8-Tetrahydrofolate -> 10-Formyltetrahydrofolate + ADP + phosphate in the cytoplasm. Formate-Tetrahydrofolate Ligase (EC 6.3.2.17), encoded by HMPREF9212_RS06350 or WP_006732911.1.
- H2O + 5,10-Methenyltetrahydrofolate <-> 10-Formyltetrahydrofolate + H+ in the cytoplasm. Methenyltetrahydrofolate Cyclohydrolase (EC 3.5.4.9), encoded by WP_006732911.1 or HMPREF9212_RS06350 or (HMPREF9212_RS02470 and HMPREF9212_RS02470).
- 5-Formiminotetrahydrofolate + L-glutamate <-> N-Formimidoyl-L-glutamate + H+ + 5,6,7,8-Tetrahydrofolate in the cytoplasm. Glutamate formiminotransferase (EC 2.1.2.5) @ Glutamate formyltransferase, encoded by fmt [WP_006731321.1] or HMPREF9212_RS01900.
- 7,8-Dihydrofolate + NADP+ <-> Folate + NADPH in the cytoplasm. dihydrofolate reductase (EC 1.5.1.3), encoded by HMPREF9212_RS06170.
- Dihydroneopterin -> 2-Amino-4-hydroxy-6-hydroxymethyl-7,8-dihydropteridine + glycolaldehyde in the cytoplasm. dihydroneopterin aldolase (EC 4.1.2.25), encoded by WP_006729097.1 or HMPREF9212_RS03100.
- 2-Amino-4-hydroxy-6-hydroxymethyl-7,8-dihydropteridine + ATP -> 2-Amino-4-hydroxy-6-hydroxymethyl-7,8-dihydropteridine diphosphate + AMP + H+ in the cytoplasm. 2-amino-4-hydroxy-6-hydroxymethyldihydropteridine diphosphokinase (EC 2.7.6.3), encoded by HMPREF9212_RS03095.
- 5-formyltetrahydrofolate(2-) + ATP -> ADP + 5,10-Methenyltetrahydrofolate + phosphate in the cytoplasm. 5-Formethyltetrahydrofolate Cyclo-Ligase (EC 6.3.3.2), encoded by WP_006729879.1 or HMPREF9212_RS01255.
- 5,10-Methylenetetrahydrofolate + NADP+ <-> 5,10-Methenyltetrahydrofolate + NADPH in the cytoplasm. Methylenetetrahydrofolate Dehydrogenase (NADP) (EC 1.5.1.5), encoded by HMPREF9212_RS02470 and HMPREF9212_RS02470.
- 5-Methyltetrahydrofolate + NADP+ <-> 2 H+ + 5,10-Methylenetetrahydrofolate + NADPH in the cytoplasm. methylenetetrahydrofolate reductase NADPH2 (EC 1.5.1.20), no gene assigned.
- GTP + H2O -> Formamidopyrimidine nucleoside triphosphate in the cytoplasm. GTP 7, 8-8, 9-Dihydrolase (EC 3.5.4.16), encoded by HMPREF9212_RS03090.
- Formamidopyrimidine nucleoside triphosphate + H2O -> 2,5-Diaminopyrimidine nucleoside triphosphate + Formate + H+ in the cytoplasm. Formamidopyrimidine Nucleoside Triphosphate 7, 8-8, 9-Dihydrolase (EC 3.5.4.16), encoded by HMPREF9212_RS03090.
- 2,5-Diaminopyrimidine nucleoside triphosphate -> 2,5-Diamino-6-(5-triphosphoryl-3,4-trihydroxy-2-oxopentyl)- amino-4-oxopyrimidine in the cytoplasm. GTP 7, 8-8, 9-Dihydrolase (EC 3.5.4.16), encoded by HMPREF9212_RS03090.
- 7,8-dihydroneopterin 3-triphosphate(4-) + H2O -> 2,5-Diamino-6-(5-triphosphoryl-3,4-trihydroxy-2-oxopentyl)- amino-4-oxopyrimidine in the cytoplasm. 2-Amino-4-Hydroxy-6- (Erythro-1, 2, 3-Trihydroxypropyl) Dihydropteridine Triphosphate 7, 8-8, 9-Dihydrolase (EC 3.5.4.16), encoded by HMPREF9212_RS03090.

Genes: fmt, HMPREF9212_RS01900, HMPREF9212_RS06170, WP_006729097.1, HMPREF9212_RS03100, WP_006729879.1, HMPREF9212_RS01255, HMPREF9212_RS06350, WP_006732911.1, HMPREF9212_RS03095, HMPREF9212_RS02470, HMPREF9212_RS03090

Subsystem: Folate metabolism